# Cardiolipin Biosynthesis CL(8:0/a-15:0/i-16:0/a-25:0) (PW573938)

Organism: Bos taurus
Category: Metabolic
Propagated by homology from PW365144

## Summary
Cardiolipin (CL) is an important component of the inner mitochondrial membrane where it constitutes about 20% of the total lipid composition. It is essential for the optimal function of numerous enzymes that are involved in mitochondrial energy metabolism (Wikipedia). Cardiolipin biosynthesis occurs mainly in the mitochondria, but there also exists an alternative synthesis route for CDP-diacylglycerol that takes place in the endoplasmic reticulum. This second route may supplement this pathway. All membrane-localized enzymes are coloured dark green in the image. First, dihydroxyacetone phosphate (or glycerone phosphate) from glycolysis is used by the cytosolic enzyme glycerol-3-phosphate dehydrogenase [NAD(+)] to synthesize sn-glycerol 3-phosphate. Second, the mitochondrial outer membrane enzyme glycerol-3-phosphate acyltransferase esterifies an acyl-group to the sn-1 position of sn-glycerol 3-phosphate to form 1-acyl-sn-glycerol 3-phosphate (lysophosphatidic acid or LPA). Third, the enzyme 1-acyl-sn-glycerol-3-phosphate acyltransferase converts LPA into phosphatidic acid (PA or 1,2-diacyl-sn-glycerol 3-phosphate) by esterifying an acyl-group to the sn-2 position of the glycerol backbone. PA is then transferred to the inner mitochondrial membrane to continue cardiolipin synthesis. Fourth, magnesium-dependent phosphatidate cytidylyltransferase catalyzes the conversion of PA into CDP-diacylglycerol. Fifth, CDP-diacylglycerol--glycerol-3-phosphate 3-phosphatidyltransferase synthesizes phosphatidylglycerophosphate (PGP). Sixth, phosphatidylglycerophosphatase and protein-tyrosine phosphatase dephosphorylates PGP to form phosphatidylglycerol (PG). Last, cardiolipin synthase catalyzes the synthesis of cardiolipin by transferring a phosphatidyl group from a second CDP-diacylglycerol to PG. It requires a divalent metal cation cofactor.

## Reactions among these elements
1. Dihydroxyacetone phosphate + NADH => Glycerol 3-phosphate + NAD; catalysed by Glycerol-3-phosphate dehydrogenase [NAD(+)], cytoplasmic (GPD1)
2. Octanoyl-CoA + Glycerol 3-phosphate => Coenzyme A + LysoPA(8:0/0:0); catalysed by Glycerol-3-phosphate acyltransferase (GNPAT)
3. LysoPA(8:0/0:0) + Anteisopentadecanoyl-CoA => Coenzyme A + PA(8:0/a-15:0); catalysed by 1-Acyl-sn-glycerol-3-phosphate acyltransferase epsilon

## Proteins
Glycerol-3-phosphate dehydrogenase [NAD(+)], cytoplasmic (GPD1, Q5EA88); Glycerol-3-phosphate dehydrogenase [NAD(+)], cytoplasmic (GPD1, Q2HJE6); Phosphatidate cytidylyltransferase 2 (CDS2, A0JNC1); CDP-diacylglycerol--glycerol-3-phosphate 3-phosphatidyltransferase, mitochondrial (PGS1, Q2KJ28); Glycerol-3-phosphate acyltransferase; 1-Acyl-sn-glycerol-3-phosphate acyltransferase epsilon; Phosphatidylglycerophosphatase and protein-tyrosine phosphatase 1; Cardiolipin synthase

## Genes in the diagram
GPAM, AGPAT4, PTPMT1, CRLS1

## Metabolites
Anteisopentadecanoyl-CoA; CDP-DG(i-16:0/a-25:0); Coenzyme A; Cytidine monophosphate; Cytidine triphosphate; Dihydroxyacetone phosphate; Glycerol 3-phosphate; Hydrogen Ion; LysoPA(8:0/0:0); NAD; NADH; Octanoyl-CoA; PA(8:0/a-15:0); PG(16:0/16:0); Phosphate; Pyrophosphate; Water